One subsystem of 676.375 (emmamglass/ProbioticsAndWomensHealth), a genome-scale metabolic model of Vibrio fluvialis: 12 reactions and 26 genes.
The model file names no subsystems; reactions are grouped by the subsystem or pathway that their identifiers have in BiGG, VMH, KEGG or MetaCyc, so a group may be only a fragment of its pathway.
Gene identifiers with a prefix, such as vfl:AL536_21715, appear to be sequence matches in KEGG and can belong to other species.

- Succinate + Q <=> Fumarate + QH2 in the cytosol. Complex_II (EC 1.3.5.1), encoded by vfl:AL536_21715 or vfl:AL536_21710 or vfl:AL536_10025 or caba:SBC2_75270 or vfl:AL536_10010 or lhk:LHK_02418 or vfl:AL536_21725 or vfl:AL536_21720 or lpg:BB562_15910 or vfl:AL536_10015 or lpd:AYR62_15150 or vfl:AL536_10020.
- L-Malate <=> H2O + Fumarate in the cytosol. Fumarate Hydratase (EC 4.2.1.2), encoded by vfl:AL536_12390 or vfl:AL536_12925.
- ATP + CoA + Succinate <=> ADP + Phosphate + Succinyl-CoA in the cytosol. Succinate Thiokinase (EC 6.2.1.5), encoded by vfl:AL536_10045 or vfl:AL536_10040.
- Dihydrolipoamide-E + Succinyl-CoA <=> S-Succinyldihydrolipoamide-E + CoA in the cytosol. 2-oxoacid dehydrogenase family protein (EC 2.3.1.61), encoded by vfl:AL536_10035.
- 3-Carboxy-1-hydroxypropyl-ThPP + Enzyme N6-(lipoyl)lysine <=> TPP + S-Succinyldihydrolipoamide-E in the cytosol. 2-oxoglutarate dehydrogenase E1 component, putative / oxoglutarate decarboxylase, putative / alpha-ketoglutaric dehydrogenase, putative (EC 1.2.4.2), encoded by vfl:AL536_10030.
- 2-Oxoglutarate + TPP + H+ => 3-Carboxy-1-hydroxypropyl-ThPP + CO2 in the cytosol. 2-Oxoglutarate Dehydrogenase E1 Component, Putative / Oxoglutarate Decarboxylase, Putative / Alpha-Ketoglutaric Dehydrogenase, Putative (EC 1.2.4.2), encoded by vfl:AL536_10030.
- NAD + L-Malate <=> NADH + Oxaloacetate + H+ in the cytosol. Malate Dehydrogenase (Nad) (EC 1.1.1.299, 1.1.1.37), encoded by vfl:AL536_18645.
- H2O + Acetyl-CoA + Oxaloacetate => CoA + H+ + Citrate in the cytosol. Citrate Synthase (EC 2.3.3.1, 2.3.3.16, 2.3.3.3), encoded by vfl:AL536_10005 or vtu:IX91_24070.
- Citrate <=> H2O + cis-Aconitate in the cytosol. Aconitate Hydratase (EC 4.2.1.3, 4.2.1.4), encoded by hyf:DTO96_101282 or paca:ID47_04575 or vfl:AL536_08295.
- cis-Aconitate + H2O <=> Isocitrate in the cytosol. Aconitate Hydratase, Cytoplasmic, Putative / Citrate Hydro-Lyase/Aconitase, Putative (EC 4.2.1.3), encoded by hyf:DTO96_101282 or paca:ID47_04575 or vfl:AL536_08295.
- NADP + Isocitrate <=> NADPH + H+ + Oxalosuccinate in the cytosol. Isocitrate:Nadp+ Oxidoreductase (EC 1.1.1.42), encoded by vfl:AL536_12035 or blep:AL038_06875.
- Oxalosuccinate + H+ => CO2 + 2-Oxoglutarate in the cytosol. IDH (ambiguous) (EC 1.1.1.42, 4.1.1.-), encoded by vfl:AL536_12035 or blep:AL038_06875.

Genes: hyf:DTO96_101282, paca:ID47_04575, vfl:AL536_08295, vfl:AL536_21715, vfl:AL536_21710, vfl:AL536_10025, caba:SBC2_75270, vfl:AL536_10010, lhk:LHK_02418, vfl:AL536_21725, vfl:AL536_21720, lpg:BB562_15910, vfl:AL536_10015, lpd:AYR62_15150, vfl:AL536_10020, vfl:AL536_10005, vtu:IX91_24070, vfl:AL536_10045, vfl:AL536_10040, vfl:AL536_10035, vfl:AL536_12390, vfl:AL536_12925, vfl:AL536_12035, blep:AL038_06875, vfl:AL536_18645, vfl:AL536_10030

Subsystem: Citrate cycle (TCA cycle)